Nucleotide metabolism - Coenobita brevimanus (land hermit crab)
KEGG pathway cbrm01232
Organism: Coenobita brevimanus (land hermit crab)
The steps and any description are KEGG's general ones. This genome's genes are matched to them by orthology.
Only part of this genome's gene assignments is listed here.
Class: Pathway map

Reactions:
IMP => Inosine. IMP + H2O <=> Inosine + Orthophosphate (R01126, EC 3.1.3.5). Catalysed by 5'-nucleotidase: 145394037, Nt5b (145399227).
AMP => Adenosine. AMP + H2O <=> Adenosine + Orthophosphate (R00183, EC 3.1.3.5). Catalysed by 5'-nucleotidase: 145394037, Nt5b.
IMP => N6-(1,2-Dicarboxyethyl)-AMP. GTP + IMP + L-Aspartate <=> GDP + Orthophosphate + N6-(1,2-Dicarboxyethyl)-AMP (R01135, EC 6.3.4.4). Catalysed by adenylosuccinate synthase: Adss (145408243).
Xanthosine 5'-phosphate => GMP. ATP + Xanthosine 5'-phosphate + Ammonia <=> AMP + Diphosphate + GMP (R01230, EC 6.3.5.2). Catalysed by GMP synthase (glutamine-hydrolysing): bur (145399513).
Xanthosine 5'-phosphate => GMP. ATP + Xanthosine 5'-phosphate + L-Glutamine + H2O <=> AMP + Diphosphate + GMP + L-Glutamate (R01231, EC 6.3.5.2). Catalysed by GMP synthase (glutamine-hydrolysing): bur.
GMP => Guanosine. GMP + H2O <=> Guanosine + Orthophosphate (R01227, EC 3.1.3.5). Catalysed by 5'-nucleotidase: 145394037, Nt5b.
Hypoxanthine => IMP. IMP + Diphosphate <=> Hypoxanthine + 5-Phospho-alpha-D-ribose 1-diphosphate (R01132, EC 2.4.2.8). Catalysed by hypoxanthine phosphoribosyltransferase: 145396583.
GMP => IMP. IMP + Ammonia + NADP+ <=> GMP + NADPH + H+ (R01134, EC 1.7.1.7). Catalysed by GMP reductase: 145410060.
dGMP => Deoxyguanosine. dGMP + H2O <=> Deoxyguanosine + Orthophosphate (R01968, EC 3.1.3.5). Catalysed by 5'-nucleotidase: 145394037, Nt5b.
Guanine => GMP. GMP + Diphosphate <=> Guanine + 5-Phospho-alpha-D-ribose 1-diphosphate (R01229, EC 2.4.2.8). Catalysed by hypoxanthine phosphoribosyltransferase: 145396583.
UMP => Uridine. UMP + H2O <=> Uridine + Orthophosphate (R00963, EC 3.1.3.5). Catalysed by 5'-nucleotidase: 145394037, Nt5b.
Uridine <=> Uracil. Uridine + Orthophosphate <=> Uracil + alpha-D-Ribose 1-phosphate (R01876, EC 2.4.2.3). Catalysed by uridine phosphorylase: 145392200.
CMP => Cytidine. CMP + H2O <=> Cytidine + Orthophosphate (R00511, EC 3.1.3.5). Catalysed by 5'-nucleotidase: 145394037, Nt5b.
dUMP => Deoxyuridine. dUMP + H2O <=> Deoxyuridine + Orthophosphate (R02102, EC 3.1.3.5). Catalysed by 5'-nucleotidase: 145394037, Nt5b.
dCMP => Deoxycytidine. dCMP + H2O <=> Deoxycytidine + Orthophosphate (R01664, EC 3.1.3.5). Catalysed by 5'-nucleotidase: 145394037, Nt5b.
dTMP => Thymidine. dTMP + H2O <=> Thymidine + Orthophosphate (R01569, EC 3.1.3.5). Catalysed by 5'-nucleotidase: 145394037, Nt5b.
Adenosine <=> AMP. ATP + Adenosine <=> ADP + AMP (R00185, EC 2.7.1.20). Catalysed by adenosine kinase: Adk2 (145417443).
Xanthine => Xanthosine 5'-phosphate. Xanthosine 5'-phosphate + Diphosphate <=> Xanthine + 5-Phospho-alpha-D-ribose 1-diphosphate (R02142, EC 2.4.2.8). Catalysed by hypoxanthine phosphoribosyltransferase: 145396583.
Xanthosine 5'-phosphate => Xanthosine. Xanthosine 5'-phosphate + H2O <=> Xanthosine + Orthophosphate (R02719, EC 3.1.3.5). Catalysed by 5'-nucleotidase: 145394037, Nt5b.
2'-Deoxyinosine 5'-phosphate => Deoxyinosine. 2'-Deoxyinosine 5'-phosphate + H2O <=> Deoxyinosine + Orthophosphate (R12958, EC 3.1.3.5). Catalysed by 5'-nucleotidase: 145394037, Nt5b.
dAMP => Deoxyadenosine. dAMP + H2O <=> Deoxyadenosine + Orthophosphate (R02088, EC 3.1.3.5). Catalysed by 5'-nucleotidase: 145394037, Nt5b.

Modules complete in this genome:
Adenine ribonucleotide biosynthesis, IMP => ADP,ATP (M00049)
